Published model iOG654: unsaturated, even numbered fatty acid beta-oxidation
Organism: an organism that the file does not name
1 reaction.
The model file names no subsystems; reactions are grouped by the subsystem or pathway that their identifiers have in BiGG, VMH, KEGG or MetaCyc, so a group may be only a fragment of its pathway.

- H2O + Crotonoyl-CoA <=> 3-Hydroxybutanoyl-CoA in the intracellular. 4.2.1.17, no gene assigned.